Path2Models BMID000000141876: Glycolysis / Gluconeogenesis
Organism: Mycoplasma agalactiae (strain PG2)
26 reactions and 32 genes.
The model assigns no subsystems; reactions are grouped by the KEGG pathway of their KEGG reaction, so a group may be only a fragment of its pathway. Arrows are two-way because the pipeline did not curate directions.

- D-fructofuranose 1,6-bisphosphate(4-) <=> D-glyceraldehyde 3-phosphate + glycerone phosphate in the intracellular. D-fructose-1,6-bisphosphate D-glyceraldehyde-3-phosphate-lyase (glycerone-phosphate-forming) (EC 4.1.2.13), encoded by fba [MAG_0780] or MetaCyc_GC0J_84_MONOMER.
- H(+) + NADH(2-) + 3-phosphonato-D-glyceroyl phosphate(4-) <=> D-glyceraldehyde 3-phosphate + NAD(+) + phosphate in the intracellular. D-glyceraldehyde-3-phosphate:NAD+ oxidoreductase (phosphorylating) (EC 1.2.1.12, 1.2.1.13, 1.2.1.59), encoded by gap [MAG_0550].
- glycerone phosphate <=> D-glyceraldehyde 3-phosphate in the intracellular. D-glyceraldehyde-3-phosphate aldose-ketose-isomerase (EC 5.3.1.1), encoded by tpiA [MAG_5140] or MetaCyc_GC0J_563_MONOMER.
- H(+) + 3-phosphonato-D-glyceroyl phosphate(4-) + NADPH <=> NADP(+) + D-glyceraldehyde 3-phosphate + phosphate in the intracellular. D-glyceraldehyde-3-phosphate:NADP+ oxidoreductase (phosphorylating) (EC 1.2.1.13, 1.2.1.59), encoded by gap [MAG_0550] or MetaCyc_GC0J_58_MONOMER.
- H2O + NADP(+) + D-glyceraldehyde 3-phosphate <=> 2 H(+) + 3-phospho-D-glycerate + NADPH in the intracellular. D-glyceraldehyde 3-phosphate:NADP+ oxidoreductase (EC 1.2.1.9), encoded by MetaCyc_GC0J_58_MONOMER.
- 3-phospho-D-glycerate <=> 2-phospho-D-glycerate in the intracellular. 2-Phospho-D-glycerate 2,3-phosphomutase (EC 5.4.2.1, 5.4.2.4), encoded by gpmI [MAG_6890] or MetaCyc_GC0J_787_MONOMER.
- H2O + phosphoenolpyruvate <=> 2-phospho-D-glycerate in the intracellular. 2-phospho-D-glycerate hydro-lyase (phosphoenolpyruvate-forming) (EC 4.2.1.11), encoded by eno [MAG_3190] or MetaCyc_GC0J_359_MONOMER.
- 3-phosphonato-D-glyceroyl phosphate(4-) + ADP <=> 3-phospho-D-glycerate + ATP in the intracellular. ATP:3-phospho-D-glycerate 1-phosphotransferase (EC 2.7.2.3), encoded by MAG_RS02990 [MAG_5860] or MetaCyc_GC0J_650_MONOMER.
- H(+) + NADPH + acetaldehyde <=> ethanol + NADP(+) in the intracellular. Ethanol:NADP+ oxidoreductase (EC 1.1.1.1, 1.1.1.184, 1.1.1.191, 1.1.1.2, 1.1.1.21, 1.1.1.215, 1.1.1.263, 1.1.1.265, 1.1.1.283, 1.1.1.71, 1.1.1.72, 1.1.1.79, 1.1.1.91), encoded by MAG_RS01435 [MAG_2740] or MAG_RS02185 [MAG_4280] or MAG_RS02205 [MAG_4340].
- H(+) + NADH(2-) + acetaldehyde <=> ethanol + NAD(+) in the intracellular. ethanol:NAD+ oxidoreductase (EC 1.1.1.1, 1.1.1.6, 1.1.1.71, 1.1.1.78), encoded by MAG_RS01435 [MAG_2740] or MAG_RS02185 [MAG_4280] or MAG_RS02205 [MAG_4340] or MetaCyc_GC0J_288_MONOMER or MetaCyc_GC0J_451_MONOMER or MetaCyc_GC0J_456_MONOMER.
- 2 H(+) + 2 ferrocytochrome c + acetaldehyde <=> 2 ferricytochrome c + ethanol in the intracellular. ethanol:cytochrome c oxidoreductase (EC 1.1.2.8), encoded by MAG_RS01435 [MAG_2740] or MAG_RS02185 [MAG_4280] or MAG_RS02205 [MAG_4340].
- 2 H(+) + 2 a reduced cytochrome cL + acetaldehyde <=> ethanol + 2 Cytochrome cL in the intracellular. ethanol:cytochrome c oxidoreductase (EC 1.1.2.7), encoded by MAG_RS01435 [MAG_2740] or MAG_RS02185 [MAG_4280] or MAG_RS02205 [MAG_4340].
- H(+) + NADH(2-) + pyruvate <=> (S)-lactate + NAD(+) in the intracellular. (S)-Lactate:NAD+ oxidoreductase (EC 1.1.1.27), encoded by MAG_RS02485 [MAG_4900] or MetaCyc_GC0J_538_MONOMER.
- H(+) + NADH(2-) + Enzyme N6-(lipoyl)lysine <=> dihydrolipoylprotein + NAD(+) in the intracellular. enzyme N6-(dihydrolipoyl)lysine:NAD+ oxidoreductase (EC 1.8.1.4), encoded by lpdA [MAG_0960] or MAG_RS00495 [MAG_0930] or MAG_RS00500 [MAG_0940] or MAG_RS00510 [MAG_0950].
- dihydrolipoylprotein + acetyl-CoA(4-) <=> CoA + [Dihydrolipoyllysine-residue acetyltransferase] S-acetyldihydrolipoyllysine in the intracellular. acetyl-CoA:enzyme N6-(dihydrolipoyl)lysine S-acetyltransferase (EC 2.3.1.12), encoded by MAG_RS00510 [MAG_0950] or MAG_RS00495 [MAG_0930] or MAG_RS00500 [MAG_0940] or lpdA [MAG_0960].
- H(+) + [Dihydrolipoyllysine-residue acetyltransferase] S-acetyldihydrolipoyllysine + Thiamine diphosphate <=> 2-Hydroxyethyl-ThPP + Enzyme N6-(lipoyl)lysine in the intracellular. R03270 (EC 1.2.4.1), encoded by MAG_RS00495 [MAG_0930] or MAG_RS00500 [MAG_0940] or MAG_RS00510 [MAG_0950] or lpdA [MAG_0960].
- H(+) + H(+) + pyruvate + Thiamine diphosphate <=> CO(2) + 2-Hydroxyethyl-ThPP in the intracellular. pyruvate:thiamin diphosphate acetaldehydetransferase (decarboxylating) (EC 1.2.4.1, 2.2.1.6, 4.1.1.1), encoded by MAG_RS00495 [MAG_0930] or MAG_RS00500 [MAG_0940] or MAG_RS00510 [MAG_0950] or lpdA [MAG_0960] or MetaCyc_GC0J_100_MONOMER or MetaCyc_GC0J_101_MONOMER.
- H(+) + CO(2) + reduced ferredoxin + acetyl-CoA(4-) <=> CoA + oxidized ferredoxin + pyruvate in the intracellular. pyruvate:ferredoxin 2-oxidoreductase (CoA-acetylating) (EC 1.2.7.-, 1.2.7.1), encoded by MAG_RS00495 [MAG_0930] or MAG_RS00500 [MAG_0940] or MAG_RS00510 [MAG_0950] or lpdA [MAG_0960].
- pyruvate + ATP <=> H(+) + ADP + phosphoenolpyruvate in the intracellular. ATP:pyruvate 2-O-phosphotransferase (EC 2.7.1.40), encoded by pyk [MAG_1440] or MetaCyc_GC0J_149_MONOMER.
- H(+) + D-fructofuranose 1,6-bisphosphate(4-) + ADP <=> ATP + beta-D-fructofuranose 6-phosphate(2-) in the intracellular. ATP:D-fructose-6-phosphate 1-phosphotransferase (EC 2.7.1.11), no gene assigned.
- beta-D-fructofuranose 6-phosphate(2-) <=> alpha-D-glucose 6-phosphate(2-) in the intracellular. alpha-D-Glucose 6-phosphate ketol-isomerase (EC 5.3.1.9), encoded by MAG_RS01650 [MAG_3160] or MetaCyc_GC0J_356_MONOMER or MetaCyc_GC0J_357_MONOMER.
- alpha-D-glucose 6-phosphate(2-) <=> beta-D-glucose 6-phosphate(2-) in the intracellular. alpha-D-Glucose 6-phosphate ketol-isomerase (EC 5.1.3.15, 5.3.1.9), encoded by MAG_RS01650 [MAG_3160].
- beta-D-fructofuranose 6-phosphate(2-) <=> beta-D-glucose 6-phosphate(2-) in the intracellular. D-glucose-6-phosphate aldose-ketose-isomerase (EC 5.3.1.9), encoded by MAG_RS01650 [MAG_3160] or MetaCyc_GC0J_356_MONOMER or MetaCyc_GC0J_357_MONOMER.
- H(+) + beta-D-glucose 6-phosphate(2-) + ADP <=> beta-D-glucose + ATP in the intracellular. ATP:beta-D-glucose 6-phosphotransferase (EC 2.7.1.1, 2.7.1.2), no gene assigned.
- beta-D-glucose <=> alpha-D-glucose in the intracellular. D-glucose 1-epimerase (EC 5.1.3.3), no gene assigned.
- alpha-D-glucose 6-phosphate(2-) <=> alpha-D-glucose 1-phosphate(2-) in the intracellular. alpha-D-Glucose 1-phosphate 1,6-phosphomutase (EC 5.4.2.10, 5.4.2.2, 5.4.2.5, 5.4.2.6, 5.4.2.8), encoded by MetaCyc_GC0J_513_MONOMER.